Biotin metabolism in Homo sapiens
Subsystem of blankName (saracardoso/Metabolic_Models), a genome-scale metabolic model of Homo sapiens. It holds 14 reactions and 4 genes.

- biocytin + H2O => biotin + lysine in the nucleus. MAR07662 (EC 3.5.1.12), encoded by BTD. Closed in the default model.
- biocytin + H2O => biotin + lysine in the extracellular. MAR07663 (EC 3.5.1.12), encoded by BTD. Closed in the default model.
- biocytin + H2O => biotin + lysine in the cytosol. MAR07661 (EC 3.5.1.12), encoded by BTD.
- ATP + biotin + H+ => biotinyl-5-AMP + PPi in the cytosol. MAR07668 (EC 6.3.4.9, 6.3.4.10, 6.3.4.11, 6.3.4.15), encoded by HLCS.
- apoC-lys + biotinyl-5-AMP => AMP + apoC-lys_btn + H+ in the cytosol. MAR07670 (EC 6.3.4.9, 6.3.4.10, 6.3.4.11, 6.3.4.15), encoded by HLCS.
- apoC-lys_btn + H2O => MAM00185c + biocytin in the cytosol. MAR07671 (EC 3.4.-.-), no gene assigned.
- MAM00185c + lysine => apoC-lys + H+ + H2O in the cytosol. MAR07669, no gene assigned.
- apoC-lys_btn + ATP + HCO3- => ADP + carboxybiotin-carboxyl-carrier + H+ + Pi in the cytosol. MAR07672 (EC 6.3.4.14), encoded by ACACB or ACACA.
- acetyl-CoA + carboxybiotin-carboxyl-carrier => apoC-lys_btn + malonyl-CoA in the cytosol. MAR07673 (EC 6.4.1.2), encoded by ACACB or ACACA.
- lysine + MAM00185m => H+ + H2O + apoC-lys in the mitochondria. Apocarboxylase Formation, Mitochondrial, no gene assigned.
- apoC-lys + biotinyl-5-AMP => AMP + H+ + apoC-lys_btn in the mitochondria. Holocarboxylase Synthestase (Biotin Protein Ligase), Mitochondrial (EC 3.5.1.12), encoded by HLCS.
- H2O + apoC-lys_btn => MAM00185m + biocytin in the mitochondria. Proteolysis of ApoC-Lys-Biotin, Mitochondrial, no gene assigned.
- H2O + biocytin => lysine + biotin in the mitochondria. Biotinidase (Biotin), Mitochondrial (EC 3.5.1.12), encoded by BTD. PMID 12459313, 15059618.
- ATP + H+ + biotin => PPi + biotinyl-5-AMP in the mitochondria. Biotin-[Acetyl Coenzyme A-Carboxylase] Ligase, Mitochondrial (EC 6.3.4.15), encoded by HLCS. PMID 12459313, 7842009.

Genes: BTD, HLCS, ACACB, ACACA